Energy Metabolism in an organism or community that the file does not name
Subsystem of P1_B6 (Mvgnu/glyclact), a genome-scale metabolic model of an organism or community that the file does not name. It holds 5 reactions and 5 genes.
The model file names no subsystems; reactions are grouped by the subsystem or pathway that their identifiers have in BiGG, VMH, KEGG or MetaCyc, so a group may be only a fragment of its pathway.

reaction | equation | compartment | EC | gene rule | PMID
CYOO2pp: Cytochrome-c oxidase (2 protons translocated) periplasm | 2 Ferrocytochrome C [cytosol] + 4 H+ [cytosol] + 0.5 O2 [cytosol] → 2 Ferricytochrome c [cytosol] + H2O [cytosol] + 2 H+ [periplasm] | several | 1.9.3.1 | - | -
CYTBCYTC: Cytochrome b Cytochrome c electron transfer | Ferricytochrome c + Ferrocytochrome c C42H53FeN8O6S2 ⇌ Ferricytochrome b + Ferrocytochrome C | cytosol | - | ODOCAPHA_01576 | -
CYTBMQOR2pp: Cytochrome b Menaquinone oxidoreductase | 2 Ferricytochrome b [cytosol] + Menaquinol 8 [cytosol] → 2 Ferrocytochrome c C42H53FeN8O6S2 [cytosol] + 2 H+ [periplasm] + Menaquinone 8 [cytosol] | several | - | - | -
FADMQOR: Menaquinone:FAD oxidoreductase | FADH2 + Menaquinone 8 → FAD + Menaquinol 8 | cytosol | - | ODOCAPHA_00785 or ODOCAPHA_03298 or (ODOCAPHA_03297 and ODOCAPHA_03298) | -
HYD2: Hydrogenase (menaquinone8: 2 protons) | Hydrogen [cytosol] + 2 H+ [cytosol] + Menaquinone 8 [cytosol] → 2 H+ [extracellular space] + Menaquinol 8 [cytosol] | several | - | ODOCAPHA_04145 | -

Genes: ODOCAPHA_01576, ODOCAPHA_00785, ODOCAPHA_03298, ODOCAPHA_03297, ODOCAPHA_04145